One subsystem of Model Exported from COBRA Toolbox (segrelab/Prochlorococcus_Model), a genome-scale metabolic model of Prochlorococcus marinus subsp. pastoris str. CCMP1986: 9 reactions and 10 genes.

reaction | equation | compartment | EC | gene rule | PMID
pyruvate:NAD+ 2-oxidoreductase | NAD+ + CoA + Pyruvate → NADH + CO2 + H+ + Acetyl_CoA | cytoplasm | - | COBRAProtein420 and COBRAProtein433 and COBRAProtein338 and COBRAProtein157 | -
acetyl-CoA:oxaloacetate C-acetyltransferase | H2O + Oxaloacetate + Acetyl_CoA → CoA + Citrate | cytoplasm | - | COBRAProtein58 | -
citrate hydro-lyase (cis-aconitate-forming) | Citrate ⇌ H2O + cis-Aconitate | cytoplasm | - | COBRAProtein561 | -
isocitrate hydro-lyase | H2O + cis-Aconitate ⇌ Isocitrate | cytoplasm | - | COBRAProtein561 | -
Isocitrate:NADP+ oxidoreductase | NADP+ + Isocitrate → NADPH + H+ + Oxalosuccinate | cytoplasm | - | COBRAProtein518 | -
oxalosuccinate carboxy-lyase (2-oxoglutarate-forming) | Oxalosuccinate → CO2 + 2-Oxoglutarate | cytoplasm | - | COBRAProtein518 | -
(S)-malate hydro-lyase | H2O + Fumarate ⇌ (S)-Malate | cytoplasm | - | COBRAProtein483 | -
malate dehydrogenase | NAD+ + (S)-Malate ⇌ NADH + Oxaloacetate + H+ | cytoplasm | - | COBRAProtein362 | -
(S)-malate:quinone oxidoreductase | (S)-Malate + Plastoquinone ⇌ Oxaloacetate + Plastoquinol | cytoplasm | - | COBRAProtein163 | -

Subsystem: Citrate cycle (TCA cycle)